A KEGG organism pathway
Organism: Helicobacter pylori 2018 (Prokaryotes > Bacteria > Campylobacterota > Helicobacter) (part 3 of 4)
Derived from the reference map by orthology, which does not show that the pathway is active here.

Reaction sequence 41 (genes listed for only part of it)
Step 5: 2-Phospho-4-(cytidine 5'-diphospho)-2-C-methyl-D-erythritol <=> 2-C-Methyl-D-erythritol 2,4-cyclodiphosphate. 2-Phospho-4-(cytidine 5'-diphospho)-2-C-methyl-D-erythritol <=> 2-C-Methyl-D-erythritol 2,4-cyclodiphosphate + CMP (R05637, EC 4.6.1.12). Catalysed by 2-C-methyl-D-erythritol 4-phosphate cytidylyltransferase / 2-C-methyl-D-erythritol 2,4-cyclodiphosphate synthase: ispD.
Step 6: 2-C-Methyl-D-erythritol 2,4-cyclodiphosphate <=> 1-Hydroxy-2-methyl-2-butenyl 4-diphosphate. 2-C-Methyl-D-erythritol 2,4-cyclodiphosphate + 2 Reduced ferredoxin <=> 1-Hydroxy-2-methyl-2-butenyl 4-diphosphate + H2O + 2 Oxidized ferredoxin (R08689, EC 1.17.7.1). Catalysed by (E)-4-hydroxy-3-methylbut-2-enyl-diphosphate synthase: hp2018_0614. Alternatively: 1-Hydroxy-2-methyl-2-butenyl 4-diphosphate + H2O + Oxidized flavodoxin <=> 2-C-Methyl-D-erythritol 2,4-cyclodiphosphate + Reduced flavodoxin (R10859, EC 1.17.7.3). Catalysed by (E)-4-hydroxy-3-methylbut-2-enyl-diphosphate synthase: hp2018_0614.
Step 7: 1-Hydroxy-2-methyl-2-butenyl 4-diphosphate <=> Isopentenyl diphosphate. 1-Hydroxy-2-methyl-2-butenyl 4-diphosphate + 2 Reduced ferredoxin + 2 H+ <=> Isopentenyl diphosphate + 2 Oxidized ferredoxin + H2O (R05884, EC 1.17.7.4). Catalysed by 4-hydroxy-3-methylbut-2-en-1-yl diphosphate reductase: hp2018_1010.
Step 8: Isopentenyl diphosphate <=> Dimethylallyl diphosphate. Reaction R01123. No gene is listed for this step.

Reaction sequence 42 (genes listed for only part of it)
Step 1: Acetyl-CoA <=> Pyruvate. 2 Reduced ferredoxin + Acetyl-CoA + CO2 + 2 H+ <=> 2 Oxidized ferredoxin + Pyruvate + CoA (R01196, EC 1.2.7.1, 1.2.7.11). Catalysed by pyruvate ferredoxin oxidoreductase alpha subunit: hp2018_1066; pyruvate ferredoxin oxidoreductase beta subunit: hp2018_1067; pyruvate ferredoxin oxidoreductase delta subunit: hp2018_1065; pyruvate ferredoxin oxidoreductase gamma subunit: hp2018_1064; 2-oxoglutarate/2-oxoacid ferredoxin oxidoreductase subunit alpha: oorA; 2-oxoglutarate/2-oxoacid ferredoxin oxidoreductase subunit beta: oorB.
Step 2: Pyruvate <=> Phosphoenolpyruvate. ATP + Pyruvate + H2O <=> AMP + Phosphoenolpyruvate + Orthophosphate (R00199, EC 2.7.9.2). Catalysed by pyruvate, water dikinase: ppsA (hp2018_0129).
Step 3: Phosphoenolpyruvate <=> Oxaloacetate. Reaction R00345. No gene is listed for this step.
Step 4: Oxaloacetate <=> (S)-Malate. Reaction R00342. No gene is listed for this step.
Step 5: (S)-Malate <=> Fumarate. Reaction R01082 (fumC), as in step 9 of reaction sequence 32.
Step 6: Fumarate <=> Succinate. Reaction R02164 (hp2018_0199, hp2018_0198, frdC), as in step 8 of reaction sequence 32.
Step 7: Succinate <=> Succinyl-CoA. Reaction R00405. No gene is listed for this step.
Step 8: Succinyl-CoA <=> 2-Oxoglutarate. Reaction R01197 (oorA, oorB, oorD, oorC), as in the alternative to steps 4-5 of reaction sequence 32.
Step 9: 2-Oxoglutarate <=> Isocitrate. Reaction R00267 (icd), as in step 3 of reaction sequence 6.
Step 10: Isocitrate <=> cis-Aconitate. Reaction R01900 (hp2018_0763), as in step 2 of reaction sequence 6.
Step 11: cis-Aconitate <=> Citrate. Reaction R01325 (hp2018_0763), as in step 2 of reaction sequence 6.
Step 12: Citrate <=> (3S)-Citryl-CoA. Reaction R01322. No gene is listed for this step.
Step 13: (3S)-Citryl-CoA <=> Oxaloacetate + Acetyl-CoA. Reaction R00354. No gene is listed for this step.

Reaction sequence 43 (genes listed for only part of it)
Step 1: Pyruvate <=> (S)-2-Acetolactate. Reaction R00226. No gene is listed for this step.
Step 2: (S)-2-Acetolactate <=> 3-Hydroxy-3-methyl-2-oxobutanoic acid (R05071, EC 1.1.1.86). Catalysed by ketol-acid reductoisomerase: ilvC (hp2018_0340).
Step 3: 3-Hydroxy-3-methyl-2-oxobutanoic acid => (R)-2,3-Dihydroxy-3-methylbutanoate. (R)-2,3-Dihydroxy-3-methylbutanoate + NADP+ <=> 3-Hydroxy-3-methyl-2-oxobutanoic acid + NADPH + H+ (R04440, EC 1.1.1.86). Catalysed by ketol-acid reductoisomerase: ilvC.
- Alternative to steps 2-3: (S)-2-Acetolactate => (R)-2,3-Dihydroxy-3-methylbutanoate. (R)-2,3-Dihydroxy-3-methylbutanoate + NADP+ <=> (S)-2-Acetolactate + NADPH + H+ (R04439, EC 1.1.1.86). Catalysed by ketol-acid reductoisomerase: ilvC.
Step 4: (R)-2,3-Dihydroxy-3-methylbutanoate <=> 3-Methyl-2-oxobutanoic acid. Reaction R04441. No gene is listed for this step.
Step 5: 3-Methyl-2-oxobutanoic acid <=> L-Valine. L-Valine + 2-Oxoglutarate <=> 3-Methyl-2-oxobutanoic acid + L-Glutamate (R01214, EC 2.6.1.42). Catalysed by branched-chain amino acid aminotransferase: ilvE (hp2018_1404).
Step 6: New starting compound: 2-Oxobutanoate <=> (S)-2-Aceto-2-hydroxybutanoate. Reaction R08648. No gene is listed for this step.
Step 7: (S)-2-Aceto-2-hydroxybutanoate <=> (R)-3-Hydroxy-3-methyl-2-oxopentanoate (R05069, EC 1.1.1.86). Catalysed by ketol-acid reductoisomerase: ilvC.
Step 8: (R)-3-Hydroxy-3-methyl-2-oxopentanoate => (R)-2,3-Dihydroxy-3-methylpentanoate. (R)-2,3-Dihydroxy-3-methylpentanoate + NADP+ <=> (R)-3-Hydroxy-3-methyl-2-oxopentanoate + NADPH + H+ (R05068, EC 1.1.1.86). Catalysed by ketol-acid reductoisomerase: ilvC.
Step 9: (R)-2,3-Dihydroxy-3-methylpentanoate <=> (S)-3-Methyl-2-oxopentanoic acid. Reaction R05070. No gene is listed for this step.
Step 10: (S)-3-Methyl-2-oxopentanoic acid <=> L-Isoleucine. L-Isoleucine + 2-Oxoglutarate <=> (S)-3-Methyl-2-oxopentanoic acid + L-Glutamate (R02199, EC 2.6.1.42). Catalysed by branched-chain amino acid aminotransferase: ilvE.

Reaction sequence 44
Step 1: L-Glutamine <=> Carbamoyl phosphate. 2 ATP + L-Glutamine + HCO3- + H2O <=> 2 ADP + Orthophosphate + L-Glutamate + Carbamoyl phosphate (R00575, EC 6.3.5.5). Catalysed by carbamoyl-phosphate synthase large subunit: carB (hp2018_0904); carbamoyl-phosphate synthase small subunit: hp2018_1198.
Step 2: Carbamoyl phosphate <=> N-Carbamoyl-L-aspartate. Carbamoyl phosphate + L-Aspartate <=> Orthophosphate + N-Carbamoyl-L-aspartate (R01397, EC 2.1.3.2). Catalysed by aspartate carbamoyltransferase catalytic subunit: pyrB (hp2018_0369).
Step 3: N-Carbamoyl-L-aspartate <=> (S)-Dihydroorotate. (S)-Dihydroorotate + H2O <=> N-Carbamoyl-L-aspartate (R01993, EC 3.5.2.3). Catalysed by dihydroorotase: hp2018_0276, hp2018_0570.
Step 4: (S)-Dihydroorotate <=> Orotate. (S)-Dihydroorotate + Quinone <=> Orotate + Hydroquinone (R01868, EC 1.3.5.2). Catalysed by dihydroorotate dehydrogenase: pyrD (hp2018_0442).
Step 5: Orotate + 5-Phospho-alpha-D-ribose 1-diphosphate <=> Orotidine 5'-phosphate. Orotidine 5'-phosphate + Diphosphate <=> Orotate + 5-Phospho-alpha-D-ribose 1-diphosphate (R01870, EC 2.4.2.10). Catalysed by orotate phosphoribosyltransferase: pyrE (hp2018_1220).
Step 6: Orotidine 5'-phosphate <=> UMP. Orotidine 5'-phosphate <=> UMP + CO2 (R00965, EC 4.1.1.23). Catalysed by orotidine-5'-phosphate decarboxylase: pyrF (hp2018_0005).

Reaction sequence 45 (genes listed for only part of it)
Step 1: L-Aspartate <=> Iminoaspartate. Reaction R00481 or R07410 or R07407. No gene is listed for this step.
Step 2: Iminoaspartate <=> Quinolinate. Quinolinate + 2 H2O + Orthophosphate <=> Iminoaspartate + Glycerone phosphate (R04292, EC 2.5.1.72). Catalysed by quinolinate synthase: nadA (hp2018_1320).
Step 3: Quinolinate <=> Nicotinate D-ribonucleotide. Nicotinate D-ribonucleotide + Diphosphate + CO2 <=> Quinolinate + 5-Phospho-alpha-D-ribose 1-diphosphate (R03348, EC 2.4.2.19). Catalysed by nicotinate-nucleotide pyrophosphorylase (carboxylating): nadC (hp2018_1319).
Step 4: Nicotinate D-ribonucleotide <=> Deamino-NAD+. ATP + Nicotinate D-ribonucleotide <=> Diphosphate + Deamino-NAD+ (R03005, EC 2.7.7.18). Catalysed by nicotinate-nucleotide adenylyltransferase: hp2018_1301.
Step 5: Deamino-NAD+ <=> NAD+. ATP + Deamino-NAD+ + Ammonia <=> AMP + Diphosphate + NAD+ (R00189, EC 6.3.1.5). Catalysed by NAD+ synthase: nadE (hp2018_0339).

Reaction sequence 46 (genes listed for only part of it)
Step 1: L-Valine <=> 3-Methyl-2-oxobutanoic acid. Reaction R01214 (ilvE), as in step 5 of reaction sequence 43.
Step 2: 3-Methyl-2-oxobutanoic acid <=> 2-Dehydropantoate. 5,10-Methylenetetrahydrofolate + 3-Methyl-2-oxobutanoic acid + H2O <=> Tetrahydrofolate + 2-Dehydropantoate (R01226, EC 2.1.2.11). Catalysed by 3-methyl-2-oxobutanoate hydroxymethyltransferase: panB (hp2018_0396).
Step 3: 2-Dehydropantoate <=> (R)-Pantoate. Reaction R02472. No gene is listed for this step.
Step 4: New starting compound: L-Aspartate <=> beta-Alanine. L-Aspartate <=> beta-Alanine + CO2 (R00489, EC 4.1.1.11). Catalysed by aspartate 1-decarboxylase: panD (hp2018_0038).
Step 5: (R)-Pantoate + beta-Alanine <=> Pantothenate. ATP + (R)-Pantoate + beta-Alanine <=> AMP + Diphosphate + Pantothenate (R02473, EC 6.3.2.1). Catalysed by pantoate--beta-alanine ligase: panC (hp2018_0006).

Reaction sequence 47
Step 1: Chorismate <=> Prephenate (R01715, EC 5.4.99.5). Catalysed by chorismate mutase: hp2018_0301.
Step 2: Prephenate <=> 3-(4-Hydroxyphenyl)pyruvate. Prephenate + NAD+ <=> 3-(4-Hydroxyphenyl)pyruvate + CO2 + NADH + H+ (R01728, EC 1.3.1.12). Catalysed by prephenate dehydrogenase: hp2018_1344.
Step 3: 3-(4-Hydroxyphenyl)pyruvate <=> L-Tyrosine. L-Tyrosine + 2-Oxoglutarate <=> 3-(4-Hydroxyphenyl)pyruvate + L-Glutamate (R00734, EC 2.6.1.1). Catalysed by aspartate aminotransferase: hp2018_0661.

Reaction sequence 48 (genes listed for only part of it)
Step 1: Tetrahydrofolate <=> 5,10-Methylenetetrahydrofolate. 5,10-Methylenetetrahydrofolate + Glycine + H2O <=> Tetrahydrofolate + L-Serine (R00945, EC 2.1.2.1). Catalysed by glycine hydroxymethyltransferase: glyA (hp2018_0192).
Step 2: 5,10-Methylenetetrahydrofolate <=> 5,10-Methenyltetrahydrofolate. 5,10-Methylenetetrahydrofolate + NADP+ <=> 5,10-Methenyltetrahydrofolate + NADPH (R01220, EC 1.5.1.5). Catalysed by methylenetetrahydrofolate dehydrogenase (NADP+) / methenyltetrahydrofolate cyclohydrolase: folD (hp2018_0566).
Step 3: 5,10-Methenyltetrahydrofolate <=> 10-Formyltetrahydrofolate. 5,10-Methenyltetrahydrofolate + H2O <=> 10-Formyltetrahydrofolate + H+ (R01655, EC 3.5.4.9). Catalysed by methylenetetrahydrofolate dehydrogenase (NADP+) / methenyltetrahydrofolate cyclohydrolase: folD.
Step 4: 10-Formyltetrahydrofolate <=> Tetrahydrofolate. Reaction R00943. No gene is listed for this step.

Reaction sequence 49 (genes listed for only part of it)
Step 1: D-Fructose 6-phosphate <=> D-Mannose 6-phosphate. Reaction R00772. No gene is listed for this step.
Step 2: D-Mannose 6-phosphate <=> D-Mannose 1-phosphate (R01818, EC 5.4.2.8). Catalysed by phosphomannomutase / phosphoglucomutase: hp2018_1238.
Step 3: D-Mannose 1-phosphate <=> GDP-mannose. GTP + D-Mannose 1-phosphate <=> Diphosphate + GDP-mannose (R00885, EC 2.7.7.13). Catalysed by mannose-1-phosphate guanylyltransferase: manC (hp2018_0046).
Step 4: GDP-mannose <=> GDP-4-dehydro-6-deoxy-D-mannose. Reaction R00888 (gmd), as in step 1 of reaction sequence 31.
Step 5: GDP-4-dehydro-6-deoxy-D-mannose <=> GDP-4-amino-4,6-dideoxy-alpha-D-mannose. Reaction R10460. No gene is listed for this step.

Reaction sequence 50 (genes listed for only part of it)
Step 1: 3-Phospho-D-glycerate <=> 3-Phosphonooxypyruvate. 3-Phospho-D-glycerate + NAD+ <=> 3-Phosphonooxypyruvate + NADH + H+ (R01513, EC 1.1.1.95). Catalysed by D-3-phosphoglycerate dehydrogenase / 2-oxoglutarate reductase: serA (hp2018_1013).
Step 2: 3-Phosphonooxypyruvate <=> O-Phospho-L-serine. Reaction R04173. No gene is listed for this step.
Step 3: O-Phospho-L-serine <=> L-Serine. O-Phospho-L-serine + H2O <=> L-Serine + Orthophosphate (R00582, EC 3.1.3.3). Catalysed by phosphoserine phosphatase: serB (hp2018_0643).

Reaction sequence 51 (genes listed for only part of it)
Step 1: Dimethylallyl diphosphate + Isopentenyl diphosphate <=> Geranyl diphosphate. Dimethylallyl diphosphate + Isopentenyl diphosphate <=> Diphosphate + Geranyl diphosphate (R01658, EC 2.5.1.1). Catalysed by farnesyl diphosphate synthase: hp2018_0914.
Step 2: Geranyl diphosphate + Isopentenyl diphosphate <=> trans,trans-Farnesyl diphosphate. Geranyl diphosphate + Isopentenyl diphosphate <=> Diphosphate + trans,trans-Farnesyl diphosphate (R02003, EC 2.5.1.10). Catalysed by farnesyl diphosphate synthase: hp2018_0914.
Step 3: trans,trans-Farnesyl diphosphate + Isopentenyl diphosphate <=> Geranylgeranyl diphosphate. Reaction R02061. No gene is listed for this step.

Reaction sequence 52 (genes listed for only part of it)
Step 1: L-Methionine <=> S-Adenosyl-L-methionine. Orthophosphate + Diphosphate + S-Adenosyl-L-methionine <=> ATP + L-Methionine + H2O (R00177, EC 2.5.1.6). Catalysed by S-adenosylmethionine synthetase: metK (hp2018_0204).
Step 2: S-Adenosyl-L-methionine <=> S-Adenosyl-L-homocysteine. S-Adenosyl-L-methionine + DNA cytosine <=> S-Adenosyl-L-homocysteine + 5-Methylcytosine in DNA (R04858, EC 2.1.1.37). Catalysed by DNA (cytosine-5)-methyltransferase 1: hp2018_0058, hp2018_04651, hp2018_04652, hp2018_1078.
Step 3: S-Adenosyl-L-homocysteine <=> L-Homocysteine. Reaction R00192. No gene is listed for this step.
Step 4: L-Serine + L-Homocysteine <=> L-Cystathionine. Reaction R01290. No gene is listed for this step.

Reaction sequence 53 (genes listed for only part of it)
Step 1: L-Arginine <=> Agmatine. L-Arginine <=> Agmatine + CO2 (R00566, EC 4.1.1.19). Catalysed by arginine decarboxylase: speA (hp2018_0989).
Step 2: Agmatine <=> Putrescine. Reaction R01157. No gene is listed for this step.
Step 3: New starting compound: S-Adenosyl-L-methionine <=> S-Adenosylmethioninamine. Reaction R00178. No gene is listed for this step.
Step 4: S-Adenosylmethioninamine + Putrescine <=> Spermidine. S-Adenosylmethioninamine + Putrescine <=> 5'-Methylthioadenosine + Spermidine (R01920, EC 2.5.1.16). Catalysed by spermidine synthase: speE (hp2018_0816).

Reaction sequence 54 (genes listed for only part of it)
Step 1: GMP <=> Guanosine. GMP + H2O <=> Guanosine + Orthophosphate (R01227, EC 3.1.3.5). Catalysed by 5'/3'-nucleotidase: surE (hp2018_0915).
Step 2: Guanosine <=> Guanine. Guanosine + Orthophosphate <=> Guanine + alpha-D-Ribose 1-phosphate (R02147, EC 2.4.2.1). Catalysed by purine-nucleoside phosphorylase: deoD (hp2018_1138).
Step 3: Guanine <=> Xanthine. Reaction R01676. No gene is listed for this step.
Step 4: Xanthine <=> Urate. Reaction R02103 or R02107. No gene is listed for this step.

Reaction sequence 55 (genes listed for only part of it)
Step 1: Sedoheptulose 7-phosphate <=> D-glycero-alpha-D-manno-Heptose 7-phosphate (R09769, EC 5.3.1.28). Catalysed by D-sedoheptulose 7-phosphate isomerase: hp2018_0838.
Step 2: D-glycero-alpha-D-manno-Heptose 7-phosphate <=> D-glycero-alpha-D-manno-Heptose 1,7-bisphosphate. Reaction R09770. No gene is listed for this step.
Step 3: D-glycero-alpha-D-manno-Heptose 1,7-bisphosphate <=> D-glycero-alpha-D-manno-Heptose 1-phosphate. D-glycero-alpha-D-manno-Heptose 1,7-bisphosphate + H2O <=> D-glycero-alpha-D-manno-Heptose 1-phosphate + Orthophosphate (R09771, EC 3.1.3.83). Catalysed by D-glycero-D-manno-heptose 1,7-bisphosphate phosphatase: hp2018_0841.
Step 4: D-glycero-alpha-D-manno-Heptose 1-phosphate <=> GDP-D-glycero-alpha-D-manno-heptose. Reaction R09772. No gene is listed for this step.

Further reactions
- 3-Oxohexanoyl-CoA <=> Butanoyl-CoA + Acetyl-CoA. Acetyl-CoA + Butanoyl-CoA <=> CoA + 3-Oxohexanoyl-CoA (R01177, EC 2.3.1.9). Catalysed by acetyl-CoA C-acetyltransferase: hp2018_0685.
- Acetoacetyl-CoA <=> Acetyl-CoA. 2 Acetyl-CoA <=> CoA + Acetoacetyl-CoA (R00238, EC 2.3.1.9). Catalysed by acetyl-CoA C-acetyltransferase: hp2018_0685.
- 3-Oxopropanoate <=> 3-Hydroxypropanoate. 3-Hydroxypropanoate + NADP+ <=> 3-Oxopropanoate + NADPH + H+ (R09289, EC 1.1.1.-). Catalysed by 3-hydroxy acid dehydrogenase / malonic semialdehyde reductase: hp2018_1052.
- 2-Hydroxymuconate <=> gamma-Oxalocrotonate (R03966, EC 5.3.2.6). Catalysed by 4-oxalocrotonate tautomerase: hp2018_0909.
- 2-Hydroxy-5-methyl-cis,cis-muconate <=> 2-Oxo-5-methyl-cis-muconate (R05389, EC 5.3.2.6). Catalysed by 4-oxalocrotonate tautomerase: hp2018_0909.
- 2-Oxoglutarate <=> L-Glutamate. L-Glutamate + NADP+ + H2O <=> 2-Oxoglutarate + Ammonia + NADPH + H+ (R00248, EC 1.4.1.4). Catalysed by glutamate dehydrogenase (NADP+): gdhA (hp2018_1031).
- 5'-Methylthioadenosine <=> 5-Methylthio-D-ribose. 5'-Methylthioadenosine + H2O <=> Adenine + 5-Methylthio-D-ribose (R01401, EC 3.2.2.9). Catalysed by adenosylhomocysteine/aminodeoxyfutalosine nucleosidase: hp2018_0098.
- 5-Phosphoribosylamine <=> 5'-Phosphoribosylglycinamide. ATP + 5-Phosphoribosylamine + Glycine <=> ADP + Orthophosphate + 5'-Phosphoribosylglycinamide (R04144, EC 6.3.4.13). Catalysed by phosphoribosylamine---glycine ligase: hp2018_1178.
- 1-(5'-Phosphoribosyl)-5-amino-4-(N-succinocarboxamide)-imidazole <=> 1-(5'-Phosphoribosyl)-5-amino-4-imidazolecarboxamide. 1-(5'-Phosphoribosyl)-5-amino-4-(N-succinocarboxamide)-imidazole <=> Fumarate + 1-(5'-Phosphoribosyl)-5-amino-4-imidazolecarboxamide (R04559, EC 4.3.2.2). Catalysed by adenylosuccinate lyase: purB.
- trans-Anhydromevalonate 5-phosphate <=> Isopentenyl phosphate. trans-Anhydromevalonate 5-phosphate <=> Isopentenyl phosphate + CO2 (R12895, EC 4.1.1.126). Catalysed by flavin prenyltransferase: ubiX (hp2018_1412).
- Glycolate + Oxygen <=> Glyoxylate + Hydrogen peroxide (R00475, EC 1.1.3.15). Catalysed by glycolate dehydrogenase FAD-linked subunit: hp2018_0488.
- D-Ribulose 1-phosphate <=> Glycerone phosphate. D-Ribulose 1-phosphate <=> Glycerone phosphate + Glycolaldehyde (R12696, EC 4.1.2.17). Catalysed by L-fuculose-phosphate aldolase: hp2018_01221.
- 4-Amino-5-hydroxymethyl-2-methylpyrimidine diphosphate + 2-(2-Carboxy-4-methylthiazol-5-yl)ethyl phosphate <=> Thiamin monophosphate. 4-Amino-5-hydroxymethyl-2-methylpyrimidine diphosphate + 2-(2-Carboxy-4-methylthiazol-5-yl)ethyl phosphate <=> Thiamin monophosphate + Diphosphate + CO2 (R10712, EC 2.5.1.3). Catalysed by thiamine-phosphate pyrophosphorylase: hp2018_0826.
- Demethylmenaquinol <=> Menaquinol. Demethylmenaquinol + S-Adenosyl-L-methionine <=> Menaquinol + S-Adenosyl-L-homocysteine (R09736, EC 2.1.1.163). Catalysed by demethylmenaquinone methyltransferase / 2-methoxy-6-polyprenyl-1,4-benzoquinol methylase: ubiE (hp2018_1419).
- 4-Hydroxybenzoate + all-trans-Polyprenyl diphosphate <=> 4-Hydroxy-3-polyprenylbenzoate. all-trans-Polyprenyl diphosphate + 4-Hydroxybenzoate <=> 4-Hydroxy-3-polyprenylbenzoate + Diphosphate (R05000, EC 2.5.1.39). Catalysed by 4-hydroxybenzoate polyprenyltransferase: hp2018_1324.
- 4-Hydroxy-3-polyprenylbenzoate <=> 2-Polyprenylphenol. 2-Polyprenylphenol + CO2 <=> 4-Hydroxy-3-polyprenylbenzoate (R04985, EC 4.1.1.98). Catalysed by 4-hydroxy-3-polyprenylbenzoate decarboxylase: ubiD (hp2018_1014); flavin prenyltransferase: ubiX.
- 2-Methoxy-6-all-trans-polyprenyl-1,4-benzoquinol <=> 5-Methoxy-2-methyl-3-(all-trans-polyprenyl)benzene-1,4-diol. S-Adenosyl-L-methionine + 2-Methoxy-6-all-trans-polyprenyl-1,4-benzoquinol <=> S-Adenosyl-L-homocysteine + 5-Methoxy-2-methyl-3-(all-trans-polyprenyl)benzene-1,4-diol (R09737, EC 2.1.1.201). Catalysed by demethylmenaquinone methyltransferase / 2-methoxy-6-polyprenyl-1,4-benzoquinol methylase: ubiE.
- L-Cystathionine <=> L-Homocysteine. L-Cystathionine + H2O <=> L-Homocysteine + Ammonia + Pyruvate (R01286, EC 4.4.1.13). Catalysed by cysteine-S-conjugate beta-lyase: hp2018_0115.
- Coproporphyrin III <=> Fe-coproporphyrin III. Fe-coproporphyrin III + 2 H+ <=> Coproporphyrin III + Fe2+ (R11329, EC 4.99.1.9). Catalysed by protoporphyrin/coproporphyrin ferrochelatase: hemH.
- (Z)-But-2-ene-1,2,3-tricarboxylate <=> (2S,3R)-3-Hydroxybutane-1,2,3-tricarboxylate. (2S,3R)-3-Hydroxybutane-1,2,3-tricarboxylate <=> (Z)-But-2-ene-1,2,3-tricarboxylate + H2O (R04425, EC 4.2.1.99). Catalysed by aconitate hydratase 2 / 2-methylisocitrate dehydratase: hp2018_0763.
- L-Leucine <=> 4-Methyl-2-oxopentanoate. L-Leucine + 2-Oxoglutarate <=> 4-Methyl-2-oxopentanoate + L-Glutamate (R01090, EC 2.6.1.42). Catalysed by branched-chain amino acid aminotransferase: ilvE.
- Oxaloacetate <=> L-Aspartate. L-Aspartate + 2-Oxoglutarate <=> Oxaloacetate + L-Glutamate (R00355, EC 2.6.1.1). Catalysed by aspartate aminotransferase: hp2018_0661.
- Anthraniloyl-CoA <=> 2-Methylquinolin-4-ol. Anthraniloyl-CoA + 2 Malonyl-CoA <=> 2-Methylquinolin-4-ol + 3 CO2 + 3 CoA (R12049, EC 2.3.1.-). Catalysed by acyl carrier protein: accP (hp2018_0545).
- Indoleglycerol phosphate <=> Indole. Indoleglycerol phosphate <=> Indole + D-Glyceraldehyde 3-phosphate (R02340, EC 4.2.1.20). Catalysed by tryptophan synthase alpha chain: trpA; tryptophan synthase beta chain: trpB.
- O-Phospho-4-hydroxy-L-threonine <=> 2-Amino-3-oxo-4-phosphonooxybutyrate. O-Phospho-4-hydroxy-L-threonine + NAD+ <=> 2-Amino-3-oxo-4-phosphonooxybutyrate + NADH + H+ (R05681, EC 1.1.1.262). Catalysed by 4-hydroxythreonine-4-phosphate dehydrogenase: hp2018_1543.
- 2-Amino-3-oxo-4-phosphonooxybutyrate <=> 3-Amino-2-oxopropyl phosphate. 2-Amino-3-oxo-4-phosphonooxybutyrate <=> 3-Amino-2-oxopropyl phosphate + CO2 (R07406, EC 1.1.1.262). Catalysed by 4-hydroxythreonine-4-phosphate dehydrogenase: hp2018_1543.
- 3-Amino-2-oxopropyl phosphate <=> Pyridoxine phosphate. 3-Amino-2-oxopropyl phosphate + 1-Deoxy-D-xylulose 5-phosphate <=> Pyridoxine phosphate + Orthophosphate + 2 H2O (R05838, EC 2.6.99.2). Catalysed by pyridoxine 5-phosphate synthase: hp2018_1542.
- IMP <=> Inosine. IMP + H2O <=> Inosine + Orthophosphate (R01126, EC 3.1.3.5). Catalysed by 5'/3'-nucleotidase: surE.
- AMP <=> Adenosine. AMP + H2O <=> Adenosine + Orthophosphate (R00183, EC 3.1.3.5). Catalysed by 5'/3'-nucleotidase: surE.
- Inosine <=> Hypoxanthine. Inosine + Orthophosphate <=> Hypoxanthine + alpha-D-Ribose 1-phosphate (R01863, EC 2.4.2.1). Catalysed by purine-nucleoside phosphorylase: deoD.
- Thiamine <=> Thiamin diphosphate. ATP + Thiamine <=> AMP + Thiamin diphosphate (R00619, EC 2.7.6.2). Catalysed by thiamine pyrophosphokinase: hp2018_1255.
- S-Adenosyl-L-homocysteine <=> S-Ribosyl-L-homocysteine. S-Adenosyl-L-homocysteine + H2O <=> S-Ribosyl-L-homocysteine + Adenine (R00194, EC 3.2.2.9). Catalysed by adenosylhomocysteine/aminodeoxyfutalosine nucleosidase: hp2018_0098.
- S-Ribosyl-L-homocysteine <=> L-Homocysteine. S-Ribosyl-L-homocysteine <=> (S)-4,5-Dihydroxypentane-2,3-dione + L-Homocysteine (R01291, EC 4.4.1.21). Catalysed by S-ribosylhomocysteine lyase: luxS (hp2018_0114).
- 7,8-Dihydroneopterin 3'-triphosphate <=> 6-Pyruvoyltetrahydropterin. 7,8-Dihydroneopterin 3'-triphosphate <=> 6-Pyruvoyltetrahydropterin + Triphosphate (R04286, EC 4.2.3.12). Catalysed by 6-pyruvoyltetrahydropterin/6-carboxytetrahydropterin synthase: queD.
- 6-Amino-6-deoxyfutalosine <=> Futalosine. 6-Amino-6-deoxyfutalosine + H2O <=> Futalosine + Ammonia (R10695, EC 3.5.4.40). Catalysed by aminodeoxyfutalosine deaminase: hp2018_0277.
- Ammonia <=> L-Glutamine. ATP + L-Glutamate + Ammonia <=> ADP + Orthophosphate + L-Glutamine (R00253, EC 6.3.1.2). Catalysed by glutamine synthetase: hp2018_0493.
- L-Arginine <=> L-Ornithine + Urea. L-Arginine + H2O <=> L-Ornithine + Urea (R00551, EC 3.5.3.1). Catalysed by arginase: rocF (hp2018_1474).
- L-Serine <=> Pyruvate. L-Serine <=> Pyruvate + Ammonia (R00220, EC 4.3.1.17). Catalysed by L-serine dehydratase: hp2018_0140.
- 8-Amino-7-(carboxyamino)nonanoate <=> Dethiobiotin. 8-Amino-7-(carboxyamino)nonanoate + ATP <=> Dethiobiotin + ADP + Orthophosphate (R12934, EC 6.3.3.3). Catalysed by dethiobiotin synthetase: bioD.
- UDP-N-acetyl-2-amino-2-deoxy-D-glucuronate <=> UDP-2-acetamido-2-deoxy-alpha-D-ribo-hex-3-uluronate. UDP-N-acetyl-2-amino-2-deoxy-D-glucuronate + NAD+ <=> UDP-2-acetamido-2-deoxy-alpha-D-ribo-hex-3-uluronate + NADH + H+ (R10140, EC 1.1.1.335). Catalysed by UDP-N-acetyl-2-amino-2-deoxyglucuronate dehydrogenase: wbpB (hp2018_0666).
- (S)-1-Pyrroline-5-carboxylate <=> L-Proline. L-Proline + NADP+ <=> (S)-1-Pyrroline-5-carboxylate + NADPH + H+ (R01251, EC 1.5.1.2). Catalysed by pyrroline-5-carboxylate reductase: proC (hp2018_1116).
- UDP-alpha-D-galactose <=> UDP-glucose. UDP-glucose <=> UDP-alpha-D-galactose (R00291, EC 5.1.3.2). Catalysed by UDP-glucose 4-epimerase: galE (hp2018_1050).
- 1-Acyl-sn-glycerol 3-phosphate <=> Phosphatidate. Phosphatidate + CoA <=> 1-Acyl-sn-glycerol 3-phosphate + Acyl-CoA (R02241, EC 2.3.1.51). Catalysed by 1-acyl-sn-glycerol-3-phosphate acyltransferase: plsC (hp2018_1311).
- (S)-1-Pyrroline-5-carboxylate <=> L-Proline. L-Proline + NAD+ <=> (S)-1-Pyrroline-5-carboxylate + NADH + H+ (R01248, EC 1.5.1.2). Catalysed by pyrroline-5-carboxylate reductase: proC.
- Phenylpyruvate <=> L-Phenylalanine. L-Phenylalanine + 2-Oxoglutarate <=> Phenylpyruvate + L-Glutamate (R00694, EC 2.6.1.1). Catalysed by aspartate aminotransferase: hp2018_0661.
- D-Glucose 1-phosphate <=> D-Glucose 6-phosphate (R08639, EC 5.4.2.2). Catalysed by phosphomannomutase / phosphoglucomutase: hp2018_1238.
- Ubiquinone + NADH + H+ => Ubiquinol + NAD+. Ubiquinone + NADH + H+ + 4 H+ <=> Ubiquinol + NAD+ + 4 H+ (R11945, EC 7.1.1.2). Catalysed by NADH-quinone oxidoreductase subunit A: nuoA (hp2018_1223); NADH-quinone oxidoreductase subunit B: nuoB (hp2018_1224); NADH-quinone oxidoreductase subunit C: nuoC (hp2018_1225); NADH-quinone oxidoreductase subunit D: nuoD (hp2018_1226); NADH-quinone oxidoreductase subunit E: nuoE (hp2018_1227); NADH-quinone oxidoreductase subunit F: nuoF (hp2018_1228); NADH-quinone oxidoreductase subunit G: nuoG (hp2018_1229); NADH-quinone oxidoreductase subunit H: nuoH (hp2018_1230); NADH-quinone oxidoreductase subunit I: nuoI (hp2018_1231); NADH-quinone oxidoreductase subunit J: nuoJ (hp2018_1232); NADH-quinone oxidoreductase subunit K: nuoK (hp2018_1233); NADH-quinone oxidoreductase subunit L: nuoL (hp2018_1234); NADH-quinone oxidoreductase subunit M: nuoM (hp2018_1235); NADH-quinone oxidoreductase subunit N: nuoN (hp2018_1236).
- D-Ribose 5-phosphate <=> 5-Phospho-alpha-D-ribose 1-diphosphate. ATP + D-Ribose 5-phosphate <=> AMP + 5-Phospho-alpha-D-ribose 1-diphosphate (R01049, EC 2.7.6.1). Catalysed by ribose-phosphate pyrophosphokinase: prsA (hp2018_0725).
- Malonyl-[acyl-carrier protein] + Hexadecanoyl-[acp] <=> 3-Oxostearoyl-[acp]. Hexadecanoyl-[acp] + Malonyl-[acyl-carrier protein] <=> 3-Oxostearoyl-[acp] + Acyl-carrier protein + CO2 (R07762, EC 2.3.1.179). Catalysed by 3-oxoacyl-[acyl-carrier-protein] synthase II: fabF.
- 3-Oxostearoyl-[acp] <=> (3R)-3-Hydroxyoctadecanoyl-[acyl-carrier protein]. 3-Oxostearoyl-[acp] + NADPH + H+ <=> (3R)-3-Hydroxyoctadecanoyl-[acyl-carrier protein] + NADP+ (R07763, EC 1.1.1.100). Catalysed by 3-oxoacyl-[acyl-carrier protein] reductase: fabG.
- (3R)-3-Hydroxyoctadecanoyl-[acyl-carrier protein] <=> (2E)-Octadecenoyl-[acp]. (3R)-3-Hydroxyoctadecanoyl-[acyl-carrier protein] <=> (2E)-Octadecenoyl-[acp] + H2O (R07764, EC 2.3.1.-, 4.2.1.-). Catalysed by 3-hydroxyacyl-[acyl-carrier-protein] dehydratase: hp2018_1339.
- (2E)-Octadecenoyl-[acp] <=> Octadecanoyl-[acyl-carrier protein]. (2E)-Octadecenoyl-[acp] + NADH + H+ <=> Octadecanoyl-[acyl-carrier protein] + NAD+ (R07765, EC 1.3.1.9). Catalysed by enoyl-[acyl-carrier protein] reductase I: hp2018_0202.
- CoA <=> Acyl-carrier protein. CoA + Apo-[acyl-carrier protein] <=> Adenosine 3',5'-bisphosphate + Acyl-carrier protein (R01625, EC 2.7.8.7). Catalysed by holo-[acyl-carrier protein] synthase: acpS (hp2018_0790).
- Acetoacetyl-CoA <=> Acetoacetate. Succinyl-CoA + Acetoacetate <=> Succinate + Acetoacetyl-CoA (R00410, EC 2.8.3.5). Catalysed by 3-oxoacid CoA-transferase subunit A: hp2018_0684; 3-oxoacid CoA-transferase subunit B: hp2018_0683.
- Propanoyl-CoA <=> Propanoyl phosphate. Propanoyl-CoA + Orthophosphate <=> Propanoyl phosphate + CoA (R00921, EC 2.3.1.8). Catalysed by phosphate acetyltransferase: hp2018_0889.
- Fumarate <=> L-Aspartate. L-Aspartate <=> Fumarate + Ammonia (R00490, EC 4.3.1.1). Catalysed by aspartate ammonia-lyase: aspA (hp2018_0640).
- L-Glutamate <=> L-Glutamine. L-Glutamine + H2O <=> L-Glutamate + Ammonia (R00256, EC 6.3.5.5). Catalysed by carbamoyl-phosphate synthase large subunit: carB; carbamoyl-phosphate synthase small subunit: hp2018_1198.
- 2-Oxoglutaramate <=> 2-Oxoglutarate. 2-Oxoglutaramate + H2O <=> 2-Oxoglutarate + Ammonia (R00269, EC 3.5.1.3). Catalysed by omega-amidase: hp2018_0320.
- L-Glutamate <=> D-Glutamate (R00260, EC 5.1.1.3). Catalysed by glutamate racemase: murI (hp2018_0534).
- L-Glutamate <=> (S)-1-Pyrroline-5-carboxylate. (S)-1-Pyrroline-5-carboxylate + NAD+ + 2 H2O <=> L-Glutamate + NADH + H+ (R00707, EC 1.2.1.88). Catalysed by RHH-type transcriptional regulator, proline utilization regulon repressor / proline dehydrogenase / delta 1-pyrroline-5-carboxylate dehydrogenase: hp2018_0060.
- (4R)-4-Hydroxy-2-oxoglutarate <=> L-erythro-4-Hydroxyglutamate. L-erythro-4-Hydroxyglutamate + 2-Oxoglutarate <=> (4R)-4-Hydroxy-2-oxoglutarate + L-Glutamate (R05052, EC 2.6.1.1). Catalysed by aspartate aminotransferase: hp2018_0661.
- L-erythro-4-Hydroxyglutamate <=> L-1-Pyrroline-3-hydroxy-5-carboxylate. L-1-Pyrroline-3-hydroxy-5-carboxylate + NAD+ + 2 H2O <=> L-erythro-4-Hydroxyglutamate + NADH + H+ (R04444, EC 1.2.1.88). Catalysed by RHH-type transcriptional regulator, proline utilization regulon repressor / proline dehydrogenase / delta 1-pyrroline-5-carboxylate dehydrogenase: hp2018_0060.
- L-erythro-4-Hydroxyglutamate <=> L-1-Pyrroline-3-hydroxy-5-carboxylate. L-1-Pyrroline-3-hydroxy-5-carboxylate + NADP+ + 2 H2O <=> L-erythro-4-Hydroxyglutamate + NADPH + H+ (R04445, EC 1.2.1.88). Catalysed by RHH-type transcriptional regulator, proline utilization regulon repressor / proline dehydrogenase / delta 1-pyrroline-5-carboxylate dehydrogenase: hp2018_0060.
- L-erythro-4-Hydroxyglutamate <=> L-4-Hydroxyglutamate semialdehyde. L-erythro-4-Hydroxyglutamate + NADH + H+ <=> L-4-Hydroxyglutamate semialdehyde + NAD+ + H2O (R05051, EC 1.2.1.88). Catalysed by RHH-type transcriptional regulator, proline utilization regulon repressor / proline dehydrogenase / delta 1-pyrroline-5-carboxylate dehydrogenase: hp2018_0060.
- Glyoxylate <=> Glycolate. Glycolate + Acceptor <=> Glyoxylate + Reduced acceptor (R00476, EC 1.1.99.14). Catalysed by glycolate dehydrogenase FAD-linked subunit: hp2018_0488.
- Pyruvate <=> (R)-Lactate. (R)-Lactate + Acceptor <=> Pyruvate + Reduced acceptor (R00297, EC 1.1.99.6). Catalysed by D-lactate dehydrogenase: dld (hp2018_1181).
- Pyruvate <=> L-Cysteine. L-Cysteine + H2O <=> Hydrogen sulfide + Pyruvate + Ammonia (R00782, EC 4.4.1.13). Catalysed by cysteine-S-conjugate beta-lyase: hp2018_0115.
- L-Cystine <=> Thiocysteine. L-Cystine + H2O <=> Pyruvate + Ammonia + Thiocysteine (R02408, EC 4.4.1.13). Catalysed by cysteine-S-conjugate beta-lyase: hp2018_0115.
- L-Cysteate <=> 3-Sulfopyruvate. L-Cysteate + 2-Oxoglutarate <=> 3-Sulfopyruvate + L-Glutamate (R02433, EC 2.6.1.1). Catalysed by aspartate aminotransferase: hp2018_0661.
- D-Alanine <=> D-Alanyl-D-alanine. ATP + 2 D-Alanine <=> ADP + Orthophosphate + D-Alanyl-D-alanine (R01150, EC 6.3.2.4). Catalysed by D-alanine-D-alanine ligase: ddl (hp2018_0721).
- 3-Sulfinylpyruvate <=> 3-Sulfino-L-alanine. 3-Sulfino-L-alanine + 2-Oxoglutarate <=> 3-Sulfinylpyruvate + L-Glutamate (R02619, EC 2.6.1.1). Catalysed by aspartate aminotransferase: hp2018_0661.
- L-Cysteine + [Enzyme]-cysteine <=> [Enzyme]-S-sulfanylcysteine. [Enzyme]-cysteine + L-Cysteine <=> [Enzyme]-S-sulfanylcysteine + L-Alanine (R07460, EC 2.8.1.7). Catalysed by cysteine desulfurase: hp2018_0228.
- Mercaptopyruvate <=> L-Cysteine. L-Cysteine + 2-Oxoglutarate <=> Mercaptopyruvate + Glutamate (R00896, EC 2.6.1.1). Catalysed by aspartate aminotransferase: hp2018_0661.
- (S)-3-Hydroxyisobutyrate <=> (S)-Methylmalonate semialdehyde. (S)-3-Hydroxyisobutyrate + NAD+ <=> (S)-Methylmalonate semialdehyde + NADH + H+ (R05066, EC 1.1.1.31). Catalysed by 3-hydroxyisobutyrate dehydrogenase: hp2018_0631.
- (9Z,12Z,15Z)-Octadecatrienoic acid <=> Phosphatidylcholine. Phosphatidylcholine + H2O <=> 1-Acyl-sn-glycero-3-phosphocholine + (9Z,12Z,15Z)-Octadecatrienoic acid (R07859, EC 3.1.1.4). Catalysed by phospholipase A1/A2: hp2018_0480.
- (9Z,12Z,15Z)-Octadecatrienoic acid <=> Phosphatidylcholine. Phosphatidylcholine + H2O <=> 2-Acyl-sn-glycero-3-phosphocholine + (9Z,12Z,15Z)-Octadecatrienoic acid (R07860, EC 3.1.1.32). Catalysed by phospholipase A1/A2: hp2018_0480.
- D-Phenylalanine <=> Phenylpyruvate. D-Phenylalanine + H2O + Quinone <=> Phenylpyruvate + Ammonia + Hydroquinone (R01374, EC 1.4.5.1). Catalysed by D-amino-acid dehydrogenase: hp2018_0928.
- 2-Phenylacetamide <=> Phenylacetic acid. 2-Phenylacetamide + H2O <=> Phenylacetic acid + Ammonia (R02540, EC 3.5.1.4). Catalysed by amidase: amiE (hp2018_0304).

The pathway described above: Metabolic pathways - Helicobacter pylori 2018
KEGG pathway hpw01100
